One subsystem of SRR9219993.asm1 (Gibbons-Lab/2021_microbiome_course_data), a genome-scale metabolic model of an organism or community that the file does not name: 8 reactions and 11 genes.
The model file names no subsystems; reactions are grouped by the subsystem or pathway that their identifiers have in BiGG, VMH, KEGG or MetaCyc, so a group may be only a fragment of its pathway.

1. Isocitrate lyase, EC 4.1.3.1
   Isocitrate -> Glyoxylate + Succinate  (cytosol)
   Genes: k141_2352_39
   Rhea 13245, 13246; KEGG R00479; MetaNetX MNXR100789

2. Malate synthase, EC 2.3.3.9
   Acetyl-CoA + Glyoxylate + H2O -> CoA + H+ + L-Malate  (cytosol)
   Genes: k141_2352_40 or k141_523_32
   Rhea 18181, 18182; KEGG R00472; MetaNetX MNXR101347

3. Malic enzyme (NAD), EC 1.1.1.38, 1.1.1.39
   L-Malate + NAD+ -> CO2 + NADH + Pyruvate  (cytosol)
   Genes: k141_415_70 or k141_896_50
   Rhea 12653, 12654; KEGG R00214; MetaNetX MNXR101446

4. Malic enzyme (NADP), EC 1.1.1.40
   L-Malate + NADP+ -> CO2 + NADPH + Pyruvate  (cytosol)
   Genes: k141_415_70 or k141_896_50
   Rhea 18253, 18254; KEGG R00216; MetaNetX MNXR101443

5. Inorganic diphosphatase, EC 3.6.1.1
   H2O + Diphosphate -> H+ + 2 Phosphate  (cytosol)
   Genes: k141_1262_29 or k141_3145_84 or k141_532_96 or k141_896_8
   Rhea 24576, 24577; KEGG R00004; MetaNetX MNXR100808

6. Inorganic triphosphatase, EC 3.6.1.25
   H2O + Inorganic triphosphate -> H+ + Phosphate + Diphosphate  (cytosol)
   Genes: k141_1262_29 or k141_896_8
   Rhea 14157, 14158; KEGG R00138; MetaNetX MNXR103069

7. Phosphoenolpyruvate carboxylase, EC 4.1.1.31
   CO2 + H2O + Phosphoenolpyruvate -> H+ + Oxaloacetate + Phosphate  (cytosol)
   Genes: k141_1997_94
   Rhea 23072, 23073; KEGG R00345; MetaNetX MNXR103096

8. Phosphoenolpyruvate carboxykinase, EC 4.1.1.49
   ATP + Oxaloacetate -> ADP + CO2 + Phosphoenolpyruvate  (cytosol)
   Genes: k141_1835_61
   Rhea 18617, 18618; KEGG R00341; MetaNetX MNXR103099

Subsystem: Anaplerotic Reactions